bin51.fa_assembly.RAST.mdl (vicru93/Community-scale-metabolic-modelling-in-AD): Alternate Carbon Metabolism
Organism: an organism or community that the file does not name
5 reactions and 15 genes.
The model file names no subsystems; reactions are grouped by the subsystem or pathway that their identifiers have in BiGG, VMH, KEGG or MetaCyc, so a group may be only a fragment of its pathway.

1. D-mannose-6-phosphate aldose-ketose-isomerase (rxn00559_c0), EC 5.3.1.8
   D-mannose-6-phosphate <-> D-fructose-6-phosphate  (cytosol)
   Genes: bin51.fa_assembly.RAST.CDS.2331 and bin51.fa_assembly.RAST.CDS.826 and bin51.fa_assembly.RAST.CDS.460 and bin51.fa_assembly.RAST.CDS.826_mRNA and bin51.fa_assembly.RAST.CDS.4163_mRNA and bin51.fa_assembly.RAST.CDS.4163 and bin51.fa_assembly.RAST.CDS.2331_mRNA

2. Maltodextrin phosphorylase (maltohexaose) (rxn08942_c0)
   Phosphate + Maltohexaose <-> Glucose-1-phosphate + Maltopentaose  (cytosol)
   Genes: bin51.fa_assembly.RAST.CDS.2614 and bin51.fa_assembly.RAST.CDS.2457 and bin51.fa_assembly.RAST.CDS.2457_mRNA and bin51.fa_assembly.RAST.CDS.2614_mRNA

3. Maltodextrin phosphorylase (maltopentaose) (rxn08941_c0)
   Phosphate + Maltopentaose <-> Glucose-1-phosphate + Maltotetraose  (cytosol)
   Genes: bin51.fa_assembly.RAST.CDS.2614 and bin51.fa_assembly.RAST.CDS.2457 and bin51.fa_assembly.RAST.CDS.2457_mRNA and bin51.fa_assembly.RAST.CDS.2614_mRNA

4. D-glucose aldose-ketose-isomerase (rxn00223_c0), EC 5.3.1.5
   D-Glucose -> D-Fructose  (cytosol)

5. ATP:D-fructose 6-phosphotransferase (rxn00547_c0), EC 2.7.1.4, 2.7.1.1
   ATP + D-Fructose -> ADP + H+ + D-fructose-6-phosphate  (cytosol)
   Genes: bin51.fa_assembly.RAST.CDS.2629_mRNA and bin51.fa_assembly.RAST.CDS.1626 and bin51.fa_assembly.RAST.CDS.2629 and bin51.fa_assembly.RAST.CDS.1626_mRNA